One subsystem of Path2Models BMID000000140423, a genome-scale metabolic model of Pseudomonas putida (strain GB-1): 12 reactions and 35 genes.
The model assigns no subsystems; reactions are grouped by the KEGG pathway of their KEGG reaction, so a group may be only a fragment of its pathway. Arrows are two-way because the pipeline did not curate directions.

1. (S)-3-Hydroxybutanoyl-CoA hydro-lyase, EC 4.2.1.-, 4.2.1.116, 4.2.1.17, 4.2.1.55
   H2O + crotonoyl-CoA(4-) <=> (S)-3-hydroxybutanoyl-CoA(4-)  (intracellular)
   Genes: PputGB1_1423 or PputGB1_1676 or PputGB1_1843 or PputGB1_2612 or PputGB1_3629 or MetaCyc_GIXB_1458_MONOMER or MetaCyc_GIXB_1894_MONOMER or MetaCyc_GIXB_2234_MONOMER or MetaCyc_GIXB_2240_MONOMER or MetaCyc_GIXB_2497_MONOMER or MetaCyc_GIXB_2673_MONOMER or MetaCyc_GIXB_2686_MONOMER or MetaCyc_GIXB_3691_MONOMER or MetaCyc_GIXB_4475_MONOMER

2. (S)-3-Hydroxybutanoyl-CoA:NAD+ oxidoreductase, EC 1.1.1.157, 1.1.1.211, 1.1.1.35
   H(+) + NADH(2-) + acetoacetyl-CoA(4-) <=> (S)-3-hydroxybutanoyl-CoA(4-) + NAD(+)  (intracellular)
   Genes: PputGB1_1676 or PputGB1_0326 or PputGB1_2148 or PputGB1_2614

3. glutarate-semialdehyde:NAD+ oxidoreductase, EC 1.2.1.20
   2 H(+) + NADH(2-) + glutarate(2-) <=> 5-oxopentanoate + H2O + NAD(+)  (intracellular)
   Genes: PputGB1_0237

4. 4-Trimethylammoniobutanal:NAD+ 1-oxidoreductase, EC 1.2.1.3, 1.2.1.47
   H2O + NAD(+) + 4-trimethylammoniobutanal <=> 2 H(+) + NADH(2-) + 4-(trimethylammonio)butanoate  (intracellular)
   Genes: PputGB1_0590 or PputGB1_2186 or PputGB1_3123 or PputGB1_5310

5. Butanoyl-CoA:(acceptor) 2,3-oxidoreductase, EC 1.3.1.44, 1.3.8.1, 1.3.99.2
   H(+) + NADH(2-) + crotonoyl-CoA(4-) <=> butanoyl-CoA + NAD(+)  (intracellular)
   Genes: PputGB1_4997 or PputGB1_1468 or PputGB1_2082

6. N6-(L-1,3-Dicarboxypropyl)-L-lysine:NAD+ oxidoreductase, EC 1.5.1.9
   H2O + L-saccharopine + NAD(+) <=> H(+) + NADH(2-) + allysine zwitterion + L-glutamate  (intracellular)
   Genes: MetaCyc_GIXB_2901_MONOMER

7. 5-Aminopentanoate:2-oxoglutarate aminotransferase, EC 2.6.1.48
   5-oxopentanoate + L-glutamate <=> 2-oxoglutarate + 5-aminopentanoate  (intracellular)
   Genes: PputGB1_0238

8. Acetyl-CoA:acetyl-CoA C-acetyltransferase, EC 2.3.1.16, 2.3.1.9
   CoA + acetoacetyl-CoA(4-) <=> 2 acetyl-CoA(4-)  (intracellular)
   Genes: PputGB1_0627 or PputGB1_1841 or PputGB1_2149 or PputGB1_4629

9. 2-Oxoadipate:lipoamde 2-oxidoreductase(decarboxylating and acceptor-succinylating), EC 1.2.4.2
   2 H(+) + 2-oxoadipate(2-) + Enzyme N6-(lipoyl)lysine <=> CO(2) + [Dihydrolipoyllysine-residue succinyltransferase] S-glutaryldihydrolipoyllysine  (intracellular)
   Genes: PputGB1_3760

10. Glutaryl-CoA:dihydrolipoamide S-succinyltransferase, EC 2.3.1.61
   dihydrolipoylprotein + glutaryl-CoA(5-) <=> CoA + [Dihydrolipoyllysine-residue succinyltransferase] S-glutaryldihydrolipoyllysine  (intracellular)
   Genes: PputGB1_3759

11. Glutaryl-CoA:(acceptor) 2,3-oxidoreductase (decarboxylating), EC 1.3.8.6, 1.3.99.7
   CO(2) + crotonoyl-CoA(4-) + a reduced electron-transfer flavoprotein <=> Electron-transferring flavoprotein + glutaryl-CoA(5-)  (intracellular)
   Genes: PputGB1_0175

12. L-lysine carboxy-lyase (cadaverine-forming), EC 4.1.1.18
   H(+) + L-lysinium(1+) <=> CO(2) + cadaverine  (intracellular)
   Genes: MetaCyc_GIXB_3775_MONOMER

Subsystem: Lysine degradation